Results_151006_Anaerobic_0.25_iMM904_NADcorrected_1127_FTHFLm_g_m_n_c (tlawrence3/Tasmanian-Devil): Complex Alcohol Metabolism
Organism: Saccharomyces cerevisiae S288C
16 reactions and 14 genes.
The model file names no subsystems; reactions are grouped by the subsystem or pathway that their identifiers have in BiGG, VMH, KEGG or MetaCyc, so a group may be only a fragment of its pathway.

reaction | equation | compartment | EC | gene rule | PMID
R_3MOBDC: 3 Methyl 2 oxobutanoate decarboxylase | 3 Methyl 2 oxobutanoate → 2_methylpropanal + CO2 | cytosol | 4.1.1.72 | PDC5 or PDC1 or (PDC6 and PDC6) | -
R_ALCD23xi: Aldehyde dehydrogenase  isobutyl alcohol  NAD | 2_methylpropanal → isobutyl_alcohol | cytosol | 1.1.1.1 | ADH4 or ADH5 or SFA1 or ADH1 or ADH2 | -
R_ALCD23yi: Aldehyde dehydrogenase  isobutyl alcohol  NADP | 2_methylpropanal → isobutyl_alcohol | cytosol | 1.1.1, 1.1.1.1, 1.1.1.21 | CSG2 or ADH6 | -
R_3MOPDC: 3 Methyl 2 oxopentanoate decarboxylase | S 3 Methyl 2 oxopentanoate → 2_methylbutyraldehyde + CO2 | cytosol | 4.1.1.72 | PDC1 or THI3 or PDC5 or PDC6 or ARO10 | -
R_ALCD22xi: Aldehyde dehydrogenase  2 methylbutanol  NAD | 2_methylbutyraldehyde → 2 methyl 1 butanol | cytosol | 1.1.1.1, 1.1.1.2 | ADH5 or ADH2 or SFA1 or ADH4 or ADH1 | -
R_ALCD22yi: Aldehyde dehydrogenase  2 methylbutanol  NADP | 2_methylbutyraldehyde → 2 methyl 1 butanol | cytosol | 1.1.1.2, 1.1.1.21 | YPR1 or ADH6 or CSG2 | -
R_ALCD22xim: Aldehyde dehydrogenase  2 methylbutanol  NAD   mitochondrial | 2_methylbutyraldehyde → 2 methyl 1 butanol | mitochondrion | 1.1.1.1, 1.1.1.2 | ADH3 | -
R_ALCD23xim: Aldehyde dehydrogenase  isobutyl alcohol  NAD   mitochondrial | 2_methylpropanal → isobutyl_alcohol | mitochondrion | 1.1.1.1 | ADH3 | -
R_ALCD24xi: Aldehyde dehydrogenase  isoamyl alcohol  NAD | 3_Methylbutanal → Isoamyl_alcohol | cytosol | 1.1.1.1, 1.1.1.265 | SFA1 or ADH4 or ADH2 or ADH1 or ADH5 | -
R_ALCD24xim: Aldehyde dehydrogenase  isoamyl alcohol  NAD   mitochondrial | 3_Methylbutanal → Isoamyl_alcohol | mitochondrion | 1.1.1.1, 1.1.1.265 | ADH3 | -
R_ALCD24yi: Aldehyde dehydrogenase  isoamyl alcohol  NADP | 3_Methylbutanal → Isoamyl_alcohol | cytosol | 1.1.1.265 | ADH6 or CSG2 | -
R_ALCD25xi: Aldehyde dehydrogenase  2 phenylethanol  NAD | Phenylacetaldehyde → 2_phenylethanol | cytosol | 1.1.1.1, 1.1.1.90 | ADH4 or ADH2 or SFA1 or ADH1 or ADH5 | -
R_ALCD25xim: Aldehyde dehydrogenase  2 phenylethanol  NAD   mitochondrial | Phenylacetaldehyde → 2_phenylethanol | mitochondrion | 1.1.1.1, 1.1.1.90 | ADH3 | -
R_ALCD25yi: Aldehyde dehydrogenase  2 phenylethanol  NADP | Phenylacetaldehyde → 2_phenylethanol | cytosol | 1.1.1, 1.1.1.21 | ADH6 or CSG2 | -
R_ALCD26xi: Aldehyde dehydrogenase  tryptophol  NAD | Indole 3 acetaldehyde → Indole 3 ethanol | cytosol | 1.1.1.190 | ADH4 or SFA1 or ADH2 or ADH5 or ADH1 | -
R_ALCD26xim: Aldehyde dehydrogenase  tryptophol  NAD   mitochondrial | Indole 3 acetaldehyde → Indole 3 ethanol | mitochondrion | 1.1.1.190 | ADH3 | -

Genes: PDC5, PDC1, PDC6, THI3, ARO10, ADH5, ADH2, SFA1, ADH4, ADH1, ADH3, YPR1, ADH6, CSG2